One subsystem of iYL1228 strain model KP12777, a genome-scale metabolic model of Klebsiella pneumoniae strain KP12777: 10 reactions and 9 genes.

1. Murein D,D-carboxypeptidase (murein5p3p) (periplasm), EC 3.4.16.4
   H2O + Two linked disacharide pentapeptide and tripeptide murein units (uncrosslinked, middle of chain) → D-Alanine + Two linked disacharide tetrapeptide and tripeptide murein units (uncrosslinked, middle of chain)  (periplasm)
   Genes: dacC or dacB or dacA or dacD

2. Murein polymerizing transglycosylase
   2 Undecaprenyl-diphospho-N-acetylmuramoyl-(N-acetylglucosamine)-L-ala-D-glu-meso-2,6-diaminopimeloyl-D-ala-D-ala [cytosol] → 2 H+ [cytosol] + Two linked disacharide pentapeptide murein units (uncrosslinked, middle of chain) [periplasm] + 2 Undecaprenyl diphosphate [cytosol]
   Genes: mrcB or pbpC or mrcA

3. Murein crosslinking transpeptidase 1A:(A2pm->D-ala) (periplasm)
   Two linked disacharide pentapeptide murein units (uncrosslinked, middle of chain) → D-Alanine + Two disacharide linked murein units, pentapeptide crosslinked tetrapeptide (A2pm->D-ala) (middle of chain)  (periplasm)
   Genes: mrcB or mrcA or ftsI or mrdA

4. Murein D,D-carboxypeptidase (murein5px4p) (periplasm), EC 3.4.16.4
   H2O + Two disacharide linked murein units, pentapeptide crosslinked tetrapeptide (A2pm->D-ala) (middle of chain) → D-Alanine + Two disacharide linked murein units, tetrapeptide corsslinked tetrapeptide (A2pm->D-ala) (middle of chain)  (periplasm)
   Genes: dacC or dacB or dacD or dacA

5. Murein crosslinking transpeptidase 1B:(A2pm->A2pm) (periplasm)
   Two linked disacharide pentapeptide murein units (uncrosslinked, middle of chain) → D-Alanyl-D-alanine + Two disacharide linked murein units, pentapeptide corsslinked tripeptide (A2pm->A2pm) (middle of chain)  (periplasm)
   Genes: mrcB or mrcA

6. Murein D,D-carboxypeptidase (murein5p5p) (periplasm), EC 3.4.16.4
   H2O + Two linked disacharide pentapeptide murein units (uncrosslinked, middle of chain) → D-Alanine + Two linked disacharide pentapeptide and tetrapeptide murein units (uncrosslinked, middle of chain)  (periplasm)
   Genes: dacB or dacD or dacC or dacA

7. Murein D,D-carboxypeptidase (murein5p4p) (periplasm), EC 3.4.16.4
   H2O + Two linked disacharide pentapeptide and tetrapeptide murein units (uncrosslinked, middle of chain) → D-Alanine + Two linked disacharide tetrapeptide murein units (uncrosslinked, middle of chain)  (periplasm)
   Genes: dacA or dacD or dacC or dacB

8. Murein polymerizing transglycosylase 2 (three linked units)
   Two linked disacharide pentapeptide murein units (uncrosslinked, middle of chain) [periplasm] + Undecaprenyl-diphospho-N-acetylmuramoyl-(N-acetylglucosamine)-L-ala-D-glu-meso-2,6-diaminopimeloyl-D-ala-D-ala [cytosol] → H+ [cytosol] + Three linked disacharide pentapeptide murein units (uncrosslinked, middle of chain) [periplasm] + Undecaprenyl diphosphate [cytosol]
   Genes: pbpC or mrcB or mrcA

9. Murein crosslinking transpeptidase 1A:(A2pm->D-ala) (periplasm)
   Three linked disacharide pentapeptide murein units (uncrosslinked, middle of chain) → 2 D-Alanine + Three disacharide linked murein units (pentapeptide crosslinked tetrapeptide (A2pm->D-ala) tetrapeptide corsslinked tetrapeptide (A2pm->D-ala)) (middle of chain)  (periplasm)
   Genes: mrcA or mrcB or ftsI or mrdA

10. Murein D,D-carboxypeptidase (murein5px4px4p) (periplasm), EC 3.4.16.4
   H2O + Three disacharide linked murein units (pentapeptide crosslinked tetrapeptide (A2pm->D-ala) tetrapeptide corsslinked tetrapeptide (A2pm->D-ala)) (middle of chain) → D-Alanine + Three disacharide linked murein units (tetrapeptide crosslinked tetrapeptide (A2pm->D-ala) & tetrapeptide corsslinked tetrapeptide (A2pm->D-ala)) (middle of chain)  (periplasm)
   Genes: dacB or dacD or dacC or dacA

Genes: mrcB, mrcA, ftsI, mrdA, dacC, dacB, dacD, dacA, pbpC

Subsystem: Murein Biosynthesis